Pathway: Terpenoid backbone biosynthesis - Nitratidesulfovibrio vulgaris DP4
KEGG pathway dvl00900
Organism: Nitratidesulfovibrio vulgaris DP4 (Prokaryotes > Bacteria > Thermodesulfobacteriota > Nitratidesulfovibrio)
Projected from a reference pathway through KEGG orthologs, so not all of it need apply to this organism.
Class: Metabolism > Metabolism of terpenoids and polyketides

Terpenoids, also known as isoprenoids, are a large class of natural products consisting of isoprene (C5) units. There are two biosynthetic pathways, the mevalonate pathway and the non-mevalonate pathway or the MEP/DOXP pathway, for the terpenoid building blocks: isopentenyl diphosphate (IPP) and dimethylallyl diphosphate (DMAPP). The action of prenyltransferases then generates higher-order building blocks: geranyl diphosphate (GPP), farsenyl diphosphate (FPP), and geranylgeranyl diphosphate (GGPP), which are the precursors of monoterpenoids (C10), sesquiterpenoids (C15), and diterpenoids (C20), respectively. Condensation of these building blocks gives rise to the precursors of sterols (C30) and carotenoids (C40). The MEP/DOXP pathway is absent in higher animals and fungi, but in green plants the MEP/DOXP and mevalonate pathways co-exist in separate cellular compartments. The MEP/DOXP pathway, operating in the plastids, is responsible for the formation of essential oil monoterpenes and linalyl acetate, some sesquiterpenes, diterpenes, and carotenoids and phytol. The mevalonate pathway, operating in the cytosol, gives rise to triterpenes, sterols, and most sesquiterpenes.

C5 isoprenoid biosynthesis, non-mevalonate pathway (module M00096, complete in this genome)
(1) D-Glyceraldehyde 3-phosphate + Pyruvate <=> 1-Deoxy-D-xylulose 5-phosphate. Pyruvate + D-Glyceraldehyde 3-phosphate <=> 1-Deoxy-D-xylulose 5-phosphate + CO2 (R05636, EC 2.2.1.7). Catalysed by 1-deoxy-D-xylulose-5-phosphate synthase: Dvul_1718.
(2) 1-Deoxy-D-xylulose 5-phosphate => 2-C-Methyl-D-erythritol 4-phosphate. 2-C-Methyl-D-erythritol 4-phosphate + NADP+ <=> 1-Deoxy-D-xylulose 5-phosphate + NADPH + H+ (R05688, EC 1.1.1.267). Catalysed by 1-deoxy-D-xylulose-5-phosphate reductoisomerase: Dvul_2116.
(3) 2-C-Methyl-D-erythritol 4-phosphate => 4-(Cytidine 5'-diphospho)-2-C-methyl-D-erythritol. 2-C-Methyl-D-erythritol 4-phosphate + CTP <=> 4-(Cytidine 5'-diphospho)-2-C-methyl-D-erythritol + Diphosphate (R05633, EC 2.7.7.60). Catalysed by 2-C-methyl-D-erythritol 4-phosphate cytidylyltransferase / 2-C-methyl-D-erythritol 2,4-cyclodiphosphate synthase: Dvul_1625.
(4) 4-(Cytidine 5'-diphospho)-2-C-methyl-D-erythritol => 2-Phospho-4-(cytidine 5'-diphospho)-2-C-methyl-D-erythritol. 4-(Cytidine 5'-diphospho)-2-C-methyl-D-erythritol + ATP <=> 2-Phospho-4-(cytidine 5'-diphospho)-2-C-methyl-D-erythritol + ADP (R05634, EC 2.7.1.148). Catalysed by 4-diphosphocytidyl-2-C-methyl-D-erythritol kinase: Dvul_1557.
(5) 2-Phospho-4-(cytidine 5'-diphospho)-2-C-methyl-D-erythritol => 2-C-Methyl-D-erythritol 2,4-cyclodiphosphate. 2-Phospho-4-(cytidine 5'-diphospho)-2-C-methyl-D-erythritol <=> 2-C-Methyl-D-erythritol 2,4-cyclodiphosphate + CMP (R05637, EC 4.6.1.12). Catalysed by 2-C-methyl-D-erythritol 4-phosphate cytidylyltransferase / 2-C-methyl-D-erythritol 2,4-cyclodiphosphate synthase: Dvul_1625.
(6) 2-C-Methyl-D-erythritol 2,4-cyclodiphosphate => 1-Hydroxy-2-methyl-2-butenyl 4-diphosphate. 2-C-Methyl-D-erythritol 2,4-cyclodiphosphate + 2 Reduced ferredoxin <=> 1-Hydroxy-2-methyl-2-butenyl 4-diphosphate + H2O + 2 Oxidized ferredoxin (R08689, EC 1.17.7.1). Catalysed by (E)-4-hydroxy-3-methylbut-2-enyl-diphosphate synthase: Dvul_1724. Alternatively: 1-Hydroxy-2-methyl-2-butenyl 4-diphosphate + H2O + Oxidized flavodoxin <=> 2-C-Methyl-D-erythritol 2,4-cyclodiphosphate + Reduced flavodoxin (R10859, EC 1.17.7.3). Catalysed by (E)-4-hydroxy-3-methylbut-2-enyl-diphosphate synthase: Dvul_1724.
(7) 1-Hydroxy-2-methyl-2-butenyl 4-diphosphate => Isopentenyl diphosphate. 1-Hydroxy-2-methyl-2-butenyl 4-diphosphate + 2 Reduced ferredoxin + 2 H+ <=> Isopentenyl diphosphate + 2 Oxidized ferredoxin + H2O (R05884, EC 1.17.7.4). Catalysed by 4-hydroxy-3-methylbut-2-en-1-yl diphosphate reductase: Dvul_2906.
(8) Isopentenyl diphosphate <=> Dimethylallyl diphosphate (R01123, EC 5.3.3.2). Catalysed by isopentenyl-diphosphate Delta-isomerase: Dvul_1408.

C10-C20 isoprenoid biosynthesis, bacteria (module M00364, complete in this genome)
(1) Dimethylallyl diphosphate + Isopentenyl diphosphate => Geranyl diphosphate. Dimethylallyl diphosphate + Isopentenyl diphosphate <=> Diphosphate + Geranyl diphosphate (R01658, EC 2.5.1.1). Catalysed by geranylgeranyl diphosphate synthase, type II: Dvul_1719.
(2) Geranyl diphosphate + Isopentenyl diphosphate => trans,trans-Farnesyl diphosphate. Geranyl diphosphate + Isopentenyl diphosphate <=> Diphosphate + trans,trans-Farnesyl diphosphate (R02003, EC 2.5.1.10). Catalysed by geranylgeranyl diphosphate synthase, type II: Dvul_1719.
(3) trans,trans-Farnesyl diphosphate + Isopentenyl diphosphate => Geranylgeranyl diphosphate. trans,trans-Farnesyl diphosphate + Isopentenyl diphosphate <=> Diphosphate + Geranylgeranyl diphosphate (R02061, EC 2.5.1.29). Catalysed by geranylgeranyl diphosphate synthase, type II: Dvul_1719.

Further reactions
  trans-Anhydromevalonate 5-phosphate => Isopentenyl phosphate. trans-Anhydromevalonate 5-phosphate <=> Isopentenyl phosphate + CO2 (R12895, EC 4.1.1.126). Catalysed by flavin prenyltransferase: Dvul_0082.
  1-Hydroxy-2-methyl-2-butenyl 4-diphosphate => Dimethylallyl diphosphate. Dimethylallyl diphosphate + 2 Oxidized ferredoxin + H2O <=> 1-Hydroxy-2-methyl-2-butenyl 4-diphosphate + 2 Reduced ferredoxin + 2 H+ (R08210, EC 1.17.7.4). Catalysed by 4-hydroxy-3-methylbut-2-en-1-yl diphosphate reductase: Dvul_2906.
  trans,trans-Farnesyl diphosphate => di-trans,poly-cis-Undecaprenyl diphosphate. trans,trans-Farnesyl diphosphate + 8 Isopentenyl diphosphate <=> di-trans,poly-cis-Undecaprenyl diphosphate + 8 Diphosphate (R06447, EC 2.5.1.31). Catalysed by undecaprenyl diphosphate synthase: Dvul_2113.
  trans,trans-Farnesyl diphosphate => all-trans-Octaprenyl diphosphate. trans,trans-Farnesyl diphosphate + 5 Isopentenyl diphosphate <=> all-trans-Octaprenyl diphosphate + 5 Diphosphate (R09248, EC 2.5.1.90). Catalysed by octaprenyl-diphosphate synthase: Dvul_0208.

Compounds on the reference map, across all species
Pyruvate; Acetyl-CoA; D-Glyceraldehyde 3-phosphate; Isopentenyl diphosphate; Dimethylallyl diphosphate; Acetoacetyl-CoA; Geranyl diphosphate; Geranylgeranyl diphosphate; (S)-3-Hydroxy-3-methylglutaryl-CoA; (R)-Mevalonate; trans,trans-Farnesyl diphosphate; (R)-5-Phosphomevalonate; (2E,6E)-Farnesol; (R)-5-Diphosphomevalonate; all-trans-Hexaprenyl diphosphate; cis-1,4-Polyisoprene; 2-trans,6-trans-Farnesal; all-trans-Nonaprenyl diphosphate; all-trans-Octaprenyl diphosphate; all-trans-Heptaprenyl diphosphate; Protein C-terminal S-farnesyl-L-cysteine; di-trans,poly-cis-Undecaprenyl diphosphate; Protein C-terminal S-farnesyl-L-cysteine methyl ester; Phytyl diphosphate; ditrans,polycis-Polyprenyl diphosphate; Polyprenol; 2-C-Methyl-D-erythritol 4-phosphate; 4-(Cytidine 5'-diphospho)-2-C-methyl-D-erythritol; 2-Phospho-4-(cytidine 5'-diphospho)-2-C-methyl-D-erythritol; 1-Deoxy-D-xylulose 5-phosphate; 2-C-Methyl-D-erythritol 2,4-cyclodiphosphate; 1-Hydroxy-2-methyl-2-butenyl 4-diphosphate; Isoprene; 2-cis,6-trans-Farnesyl diphosphate; all-trans-Decaprenyl diphosphate; trans,octacis-Decaprenyl diphosphate; Farnesylcysteine; 2-cis,6-cis-Farnesyl diphosphate; tritrans,heptacis-Undecaprenyl diphosphate; trans,polycis-Polyprenyl diphosphate; S-Farnesyl protein; trans,trans-Farnesyl phosphate; Isopentenyl phosphate; (R)-Mevalonate 3-phosphate; (R)-Mevalonate 3,5-bisphosphate; trans-Anhydromevalonate 5-phosphate

Modules complete in this genome
  C10-C20 isoprenoid biosynthesis, bacteria (M00364)
  C5 isoprenoid biosynthesis, non-mevalonate pathway (M00096)

Related pathways
  Glycolysis / Gluconeogenesis; Ubiquinone and other terpenoid-quinone biosynthesis; Cysteine and methionine metabolism
